EMBL GEMs Rhodococcus hoagii 103S: Transport, Outer Membrane Porin
Organism: Rhodococcus hoagii 103S
49 reactions.
The model file names no subsystems; reactions are grouped by the subsystem or pathway that their identifiers have in BiGG, VMH, KEGG or MetaCyc, so a group may be only a fragment of its pathway.

1. LalaDgluMdap (tripeptide) transport via diffusion (extracellular to periplasm)
   L-alanine-D-glutamate-meso-2,6-diaminoheptanedioate [extracellular space] ⇌ L-alanine-D-glutamate-meso-2,6-diaminoheptanedioate [periplasm]

2. AMP transport via diffusion (extracellular to periplasm)
   AMP [extracellular space] ⇌ AMP [periplasm]

3. GlcNAc-anhMurNAc transport via diffusion (extracellular to periplasm)
   N-Acetyl-D-glucosamine(anhydrous)N-Acetylmuramic acid [extracellular space] ⇌ N-Acetyl-D-glucosamine(anhydrous)N-Acetylmuramic acid [periplasm]

4. L-arginine transport via diffusion (extracellular to periplasm)
   L-Arginine [extracellular space] ⇌ L-Arginine [periplasm]

5. Arsenite transport via diffusion (extracellular to periplasm)
   Arsenite [extracellular space] ⇌ Arsenite [periplasm]

6. L-aspartate transport via diffusion (extracellular to periplasm)
   L-Aspartate [extracellular space] ⇌ L-Aspartate [periplasm]

7. Butanesulfonate transport via diffusion (extracellular to periplasm)
   Butanesulfonate [extracellular space] ⇌ Butanesulfonate [periplasm]

8. Butyrate transport via diffusion (extracellular to periplasm)
   Butyrate (n-C4:0) [extracellular space] ⇌ Butyrate (n-C4:0) [periplasm]

9. Calcium (Ca+2) transport via diffusion (extracellular to periplasm), EC 3.6.3.8
   Calcium [extracellular space] ⇌ Calcium [periplasm]

10. Cadmium (Cd+2) transport via diffusion (extracellular to periplasm)
   Cadmium [extracellular space] ⇌ Cadmium [periplasm]

11. Choline transport via diffusion (extracellular to periplasm)
   Choline [extracellular space] ⇌ Choline [periplasm]

12. Cobalt (Co+2) transport via diffusion (extracellular to periplasm)
   Co2+ [extracellular space] ⇌ Co2+ [periplasm]

13. Cyanate transport via diffusion (extracellular to periplasm)
   Cyanate [extracellular space] ⇌ Cyanate [periplasm]

14. D-Alanine transport via diffusion (extracellular to periplasm)
   D-Alanine [extracellular space] ⇌ D-Alanine [periplasm]

15. DAMP transport via diffusion (extracellular to periplasm)
   DAMP [extracellular space] ⇌ DAMP [periplasm]

16. Decanoate transport via diffusion (extracellular to periplasm)
   Decanoate (n-C10:0) [extracellular space] ⇌ Decanoate (n-C10:0) [periplasm]

17. DCMP transport via diffusion (extracellular to periplasm)
   DCMP [extracellular space] ⇌ DCMP [periplasm]

18. DTMP transport via diffusion (extracellular to periplasm)
   DTMP [extracellular space] ⇌ DTMP [periplasm]

19. Ethanesulfonate transport via diffusion (extracellular to periplasm)
   Ethanesulfonate [extracellular space] ⇌ Ethanesulfonate [periplasm]

20. Iron (II) transport via diffusion (extracellular to periplasm)
   Fe2+ [extracellular space] ⇌ Fe2+ [periplasm]

21. D-fructose transport via diffusion (extracellular to periplasm)
   D-Fructose [extracellular space] ⇌ D-Fructose [periplasm]

22. Glucose transport via diffusion (extracellular to periplasm)
   D-Glucose [extracellular space] ⇌ D-Glucose [periplasm]

23. D-glucuronat transport via diffusion (extracellular to periplasm)
   D-Glucuronate [extracellular space] ⇌ D-Glucuronate [periplasm]

24. Glycine betaine transport via diffusion (extracellular to periplasm)
   Glycine betaine [extracellular space] ⇌ Glycine betaine [periplasm]

25. GMP transport via diffusion (extracellular to periplasm)
   GMP [extracellular space] ⇌ GMP [periplasm]

26. Guanosine transport via diffusion (extracellular to periplasm)
   Guanosine [extracellular space] ⇌ Guanosine [periplasm]

27. H2O transport via diffusion (extracellular to periplasm)
   H2O [extracellular space] ⇌ H2O [periplasm]
   Genes: none (spontaneous)

28. 3-hydroxycinnamic acid transport via diffusion (extracellular to periplasm)
   3-hydroxycinnamic acid [extracellular space] ⇌ 3-hydroxycinnamic acid [periplasm]

29. Mercury (Hg+2) transport via diffusion (extracellular to periplasm)
   Hg2+ [extracellular space] ⇌ Hg2+ [periplasm]

30. L-histidine transport via diffusion (extracellular to periplasm)
   L-Histidine [extracellular space] ⇌ L-Histidine [periplasm]

31. 3-(3-hydroxyphenyl)propionate transport via diffusion (extracellular to periplasm)
   3-(3-hydroxy-phenyl)propionate [extracellular space] ⇌ 3-(3-hydroxy-phenyl)propionate [periplasm]

32. IMP transport via diffusion (extracellular to periplasm)
   IMP [extracellular space] ⇌ IMP [periplasm]

33. Isethionate transport via diffusion (extracellular to periplasm)
   Isethionic acid [extracellular space] ⇌ Isethionic acid [periplasm]

34. L-lysine transport via diffusion (extracellular to periplasm)
   L-Lysine [extracellular space] ⇌ L-Lysine [periplasm]

35. Manganese (Mn+2) transport via diffusion (extracellular to periplasm)
   Mn2+ [extracellular space] ⇌ Mn2+ [periplasm]

36. Nitrious oxide transport via diffusion (extracellular to periplasm)
   Nitrous oxide [extracellular space] ⇌ Nitrous oxide [periplasm]

37. Ammonia transport via diffusion (extracellular to periplasm)
   Ammonium [extracellular space] ⇌ Ammonium [periplasm]
   Genes: none (spontaneous)

38. Octanoate transport via diffusion (extracellular to periplasm)
   Octanoate (n-C8:0) [extracellular space] ⇌ Octanoate (n-C8:0) [periplasm]

39. Phosphate transport via diffusion (extracellular to periplasm)
   Phosphate [extracellular space] ⇌ Phosphate [periplasm]

40. Propionate transport via diffusion
   Propionate (n-C3:0) [extracellular space] ⇌ Propionate (n-C3:0) [periplasm]

41. Putrescine transport via diffusion (extracellular to periplasm)
   Putrescine [extracellular space] ⇌ Putrescine [periplasm]

42. Shikimate transport via diffusion (extracellular to periplasm)
   Shikimate [extracellular space] ⇌ Shikimate [periplasm]

43. Sulfoaceate transport via diffusion (extracellular to periplasm)
   Sulfoacetate [extracellular space] ⇌ Sulfoacetate [periplasm]

44. D-tartrate transport via diffusion (extracellular to periplasm)
   D-tartrate [extracellular space] ⇌ D-tartrate [periplasm]

45. Thymidine transport via diffusion (extracellular to periplasm)
   Thymidine [extracellular space] ⇌ Thymidine [periplasm]

46. UMP transport via diffusion (extracellular to periplasm)
   UMP [extracellular space] ⇌ UMP [periplasm]

47. Uracil transport via diffusion (extracellular to periplasm)
   Uracil [extracellular space] ⇌ Uracil [periplasm]

48. XMP transport via diffusion (extracellular to periplasm)
   Xanthosine 5'-phosphate [extracellular space] ⇌ Xanthosine 5'-phosphate [periplasm]

49. Xanthosine transport via diffusion (extracellular to periplasm)
   Xanthosine [extracellular space] ⇌ Xanthosine [periplasm]